Lysine biosynthesis in Gardnerella pickettii 00703C2mash
Subsystem of 698959.3 (emmamglass/Gardnerella_Pangenome), a genome-scale metabolic model of Gardnerella pickettii 00703C2mash. It holds 3 reactions and 6 genes.
The model file names no subsystems; reactions are grouped by the subsystem or pathway that their identifiers have in BiGG, VMH, KEGG or MetaCyc, so a group may be only a fragment of its pathway.
The model names genes by KEGG entries, such as blo:BL1356. These are probably homologs, not this organism's own genes.

reaction | equation | compartment | EC | gene rule | PMID
rxn02011_c: Udp-N-Acetylmuramoyl-L-Alanyl-D-Glutamate:(L)-Meso-2,6-Diaminoheptanedioate Gamma-Ligase (Adp-Forming) | meso-2,6-Diaminopimelate + ATP + UDP-N-acetylmuramoyl-L-alanyl-D-glutamate -> UDP-N-acetylmuramoyl-L-alanyl-D-gamma-glutamyl-meso-2-6-diaminopimelate + ADP + Phosphate + H+ | cytosol | 6.3.2.13 | blo:BL1356 or smur:BWP33_05770 or pacd:EGX94_09825 | -
rxn13914_c: UDP-N-acetylmuramoyl-L-alanyl-D-glutamyl-meso-2,6-diaminopimeloyl-D-alanyl-D-alanine synthetase | Ala-Ala + UDP-N-acetylmuramoyl-L-alanyl-D-gamma-glutamyl-meso-2-6-diaminopimelate + ATP <-> UDP-N-acetylmuramoyl-L-alanyl-D-glutamyl-6-carboxy-L-lysyl-D-alanyl- D-alanine + ADP + Phosphate + H+ | cytosol | 6.3.2.10, 6.3.2.15 | slac:SKTS_14590 or gvh:HMPREF9231_1087 | -
rxn01973_c: N-Succinyl-LL-2,6-diaminoheptanedioate amidohydrolase | N-Succinyl-L-2,6-diaminopimelate + H2O <-> LL-2,6-Diaminopimelate + Succinate | cytosol | 3.5.1.18 | sgo:SGO_0459 | -

Genes: slac:SKTS_14590, gvh:HMPREF9231_1087, blo:BL1356, smur:BWP33_05770, pacd:EGX94_09825, sgo:SGO_0459